One subsystem of Generated by homology with MetaCyc database (JunGeng/Microbiota-D3), a genome-scale metabolic model of Streptococcus constellatus subsp. constellatus: 3 reactions and 3 genes.

1. dTMP synthase;thymidylate synthase;5,10-methylenetetrahydrofolate:dUMP C-methyltransferase, EC 2.1.1.45
   dUMP + (-)CH2H4folate => DIHYDROFOLATE-GLU-N + dTMP  (system)
   Genes: I6J13_RS02580

2. thymidylate kinase;dTMP kinase, EC 2.7.4.12, 2.7.4.13, 2.7.4.9
   ATP + dTMP => ADP + dTDP  (system)
   Genes: tmk

3. dTDP kinase, EC 2.7.4.6
   ATP + dTDP => ADP + dTTP  (system)
   Genes: ndk

Genes: tmk, ndk, I6J13_RS02580

Subsystem: pyrimidine deoxyribonucleotides de novo biosynthesis II